# Purine metabolism - Variovorax sp. 38R
KEGG pathway vav00230
Organism: Variovorax sp. 38R (Prokaryotes > Bacteria > Betaproteobacteria > Variovorax)
Genes are placed on KEGG's reference pathway by orthology. The organism may not use every step.
Only part of this genome's gene assignments is listed here.
Class: Metabolism > Nucleotide metabolism

[De novo purine biosynthesis, PRPP + glutamine => IMP (module M00048, complete in this genome)]
(1) 5-Phospho-alpha-D-ribose 1-diphosphate + L-Glutamine => 5-Phosphoribosylamine. 5-Phosphoribosylamine + Diphosphate + L-Glutamate <=> L-Glutamine + 5-Phospho-alpha-D-ribose 1-diphosphate + H2O (R01072, EC 2.4.2.14). Catalysed by amidophosphoribosyltransferase: purF (IG196_21860).
(2) 5-Phosphoribosylamine => 5'-Phosphoribosylglycinamide. ATP + 5-Phosphoribosylamine + Glycine <=> ADP + Orthophosphate + 5'-Phosphoribosylglycinamide (R04144, EC 6.3.4.13). Catalysed by phosphoribosylamine---glycine ligase: purD (IG196_15555).
(3) 5'-Phosphoribosylglycinamide => 5'-Phosphoribosyl-N-formylglycinamide. 10-Formyltetrahydrofolate + 5'-Phosphoribosylglycinamide <=> Tetrahydrofolate + 5'-Phosphoribosyl-N-formylglycinamide (R04325, EC 2.1.2.2). Catalysed by phosphoribosylglycinamide formyltransferase 1: IG196_05315. Alternatively: Formate + ATP + 5'-Phosphoribosylglycinamide <=> ADP + Orthophosphate + 5'-Phosphoribosyl-N-formylglycinamide (R06974, EC 6.3.1.21). Catalysed by phosphoribosylglycinamide formyltransferase 2: purT (IG196_28315).
(4) 5'-Phosphoribosyl-N-formylglycinamide => 2-(Formamido)-N1-(5'-phosphoribosyl)acetamidine. ATP + 5'-Phosphoribosyl-N-formylglycinamide + L-Glutamine + H2O <=> ADP + Orthophosphate + 2-(Formamido)-N1-(5'-phosphoribosyl)acetamidine + L-Glutamate (R04463, EC 6.3.5.3). Catalysed by phosphoribosylformylglycinamidine synthase: purL (IG196_14840).
(5) 2-(Formamido)-N1-(5'-phosphoribosyl)acetamidine => Aminoimidazole ribotide. ATP + 2-(Formamido)-N1-(5'-phosphoribosyl)acetamidine <=> ADP + Orthophosphate + Aminoimidazole ribotide (R04208, EC 6.3.3.1). Catalysed by phosphoribosylformylglycinamidine cyclo-ligase: purM (IG196_22325).
(6) Aminoimidazole ribotide => 5-Carboxyamino-1-(5-phospho-D-ribosyl)imidazole. Reaction R07404.
(7) 5-Carboxyamino-1-(5-phospho-D-ribosyl)imidazole <=> 1-(5-Phospho-D-ribosyl)-5-amino-4-imidazolecarboxylate (R07405, EC 5.4.99.18). Catalysed by 5-(carboxyamino)imidazole ribonucleotide mutase: purE (IG196_29605).
(8) 1-(5-Phospho-D-ribosyl)-5-amino-4-imidazolecarboxylate <=> 1-(5'-Phosphoribosyl)-5-amino-4-(N-succinocarboxamide)-imidazole. Reaction R04591.
(9) 1-(5'-Phosphoribosyl)-5-amino-4-(N-succinocarboxamide)-imidazole <=> 1-(5'-Phosphoribosyl)-5-amino-4-imidazolecarboxamide. 1-(5'-Phosphoribosyl)-5-amino-4-(N-succinocarboxamide)-imidazole <=> Fumarate + 1-(5'-Phosphoribosyl)-5-amino-4-imidazolecarboxamide (R04559, EC 4.3.2.2). Catalysed by adenylosuccinate lyase: purB (IG196_30025).
(10) 1-(5'-Phosphoribosyl)-5-amino-4-imidazolecarboxamide => 1-(5'-Phosphoribosyl)-5-formamido-4-imidazolecarboxamide. 10-Formyltetrahydrofolate + 1-(5'-Phosphoribosyl)-5-amino-4-imidazolecarboxamide <=> Tetrahydrofolate + 1-(5'-Phosphoribosyl)-5-formamido-4-imidazolecarboxamide (R04560, EC 2.1.2.3). Catalysed by phosphoribosylaminoimidazolecarboxamide formyltransferase / IMP cyclohydrolase: purH (IG196_26390).
(11) 1-(5'-Phosphoribosyl)-5-formamido-4-imidazolecarboxamide <=> IMP. IMP + H2O <=> 1-(5'-Phosphoribosyl)-5-formamido-4-imidazolecarboxamide (R01127, EC 3.5.4.10). Catalysed by phosphoribosylaminoimidazolecarboxamide formyltransferase / IMP cyclohydrolase: purH.

[Deoxyribonucleotide biosynthesis, ADP/GDP/CDP/UDP => dATP/dGTP/dCTP/dUTP (module M00053, complete in this genome)]
(1) ADP => dADP. dADP + Thioredoxin disulfide + H2O <=> Thioredoxin + ADP (R02017, EC 1.17.4.1). Catalysed by ribonucleoside-diphosphate reductase alpha chain: IG196_03180, IG196_17195; ribonucleoside-diphosphate reductase beta chain: IG196_03175.
(2) dADP <=> dATP. ATP + dADP <=> ADP + dATP (R01137, EC 2.7.4.6). Catalysed by nucleoside-diphosphate kinase: ndk (IG196_17795).
(3) New starting compound: GDP => dGDP. dGDP + Thioredoxin disulfide + H2O <=> GDP + Thioredoxin (R02019, EC 1.17.4.1). Catalysed by ribonucleoside-diphosphate reductase alpha chain: IG196_03180, IG196_17195; ribonucleoside-diphosphate reductase beta chain: IG196_03175.
(4) dGDP <=> dGTP. ATP + dGDP <=> ADP + dGTP (R01857, EC 2.7.4.6). Catalysed by nucleoside-diphosphate kinase: ndk.
(5) New starting compound: CDP => dCDP. dCDP + Thioredoxin disulfide + H2O <=> Thioredoxin + CDP (R02024, EC 1.17.4.1). Catalysed by ribonucleoside-diphosphate reductase alpha chain: IG196_03180, IG196_17195; ribonucleoside-diphosphate reductase beta chain: IG196_03175.
(6) dCDP => dCTP. ATP + dCDP <=> ADP + dCTP (R02326, EC 2.7.4.6). Catalysed by nucleoside-diphosphate kinase: ndk.
(7) New starting compound: UDP => dUDP. dUDP + Thioredoxin disulfide + H2O <=> Thioredoxin + UDP (R02018, EC 1.17.4.1). Catalysed by ribonucleoside-diphosphate reductase alpha chain: IG196_03180, IG196_17195; ribonucleoside-diphosphate reductase beta chain: IG196_03175.
(8) dUDP => dUTP. ATP + dUDP <=> ADP + dUTP (R02331, EC 2.7.4.6). Catalysed by nucleoside-diphosphate kinase: ndk.

[Adenine ribonucleotide biosynthesis, IMP => ADP,ATP (module M00049, complete in this genome)]
(1) IMP => N6-(1,2-Dicarboxyethyl)-AMP. Reaction R01135.
(2) N6-(1,2-Dicarboxyethyl)-AMP => AMP. N6-(1,2-Dicarboxyethyl)-AMP <=> Fumarate + AMP (R01083, EC 4.3.2.2). Catalysed by adenylosuccinate lyase: purB.
(3) AMP <=> ADP. ATP + AMP <=> 2 ADP (R00127, EC 2.7.4.3). Catalysed by adenylate kinase: adk (IG196_13885).
(4) ADP <=> ATP. ATP + NDP <=> ADP + Nucleoside triphosphate (R00331, EC 2.7.4.6). Catalysed by nucleoside-diphosphate kinase: ndk.

[Adenine ribonucleotide degradation, AMP => Urate (module M00958, partly present)]
(1) AMP => IMP. Reaction R00181.
(2) IMP => Inosine. IMP + H2O <=> Inosine + Orthophosphate (R01126, EC 3.1.3.5). Catalysed by 5'/3'-nucleotidase: surE (IG196_10040).
(3) From the substrate of step 1: AMP => Adenosine. AMP + H2O <=> Adenosine + Orthophosphate (R00183, EC 3.1.3.5). Catalysed by 5'/3'-nucleotidase: surE.
(4) Adenosine => Inosine. Adenosine + H2O <=> Inosine + Ammonia (R01560, EC 3.5.4.4). Catalysed by purine-nucleoside/S-methyl-5'-thioadenosine phosphorylase / adenosine deaminase: pgeF (IG196_18615).
(5) Inosine <=> Hypoxanthine. Inosine + Orthophosphate <=> Hypoxanthine + alpha-D-Ribose 1-phosphate (R01863, EC 2.4.2.1). Catalysed by purine-nucleoside/S-methyl-5'-thioadenosine phosphorylase / adenosine deaminase: pgeF.
(6) Hypoxanthine => Xanthine. Hypoxanthine + NAD+ + H2O <=> Xanthine + NADH + H+ (R01768, EC 1.17.1.4). Catalysed by xanthine dehydrogenase YagR molybdenum-binding subunit: IG196_12100; xanthine dehydrogenase YagT iron-sulfur-binding subunit: paoA (IG196_12110).
(7) Xanthine => Urate. Xanthine + NAD+ + H2O <=> Urate + NADH + H+ (R02103, EC 1.17.1.4). Catalysed by xanthine dehydrogenase YagR molybdenum-binding subunit: IG196_12100; xanthine dehydrogenase YagT iron-sulfur-binding subunit: paoA.

[Guanine ribonucleotide biosynthesis, IMP => GDP,GTP (module M00050, partly present)]
(1) IMP => Xanthosine 5'-phosphate. IMP + NAD+ + H2O <=> Xanthosine 5'-phosphate + NADH + H+ (R01130, EC 1.1.1.205). Catalysed by IMP dehydrogenase: guaB (IG196_15155).
(2) Xanthosine 5'-phosphate => GMP. Reaction R01230 or R01231.
(3) GMP <=> GDP. ATP + GMP <=> ADP + GDP (R00332, EC 2.7.4.8). Catalysed by guanylate kinase: gmk (IG196_25325).
(4) GDP <=> GTP. ATP + GDP <=> ADP + GTP (R00330, EC 2.7.4.6). Catalysed by nucleoside-diphosphate kinase: ndk.

[Guanine ribonucleotide degradation, GMP => Urate (module M00959, partly present)]
(1) GMP => Guanosine. GMP + H2O <=> Guanosine + Orthophosphate (R01227, EC 3.1.3.5). Catalysed by 5'/3'-nucleotidase: surE.
(2) Guanosine <=> Guanine. Guanosine + Orthophosphate <=> Guanine + alpha-D-Ribose 1-phosphate (R02147, EC 2.4.2.1). Catalysed by purine-nucleoside/S-methyl-5'-thioadenosine phosphorylase / adenosine deaminase: pgeF.
(3) Guanine => Xanthine. Reaction R01676.
(4) Xanthine => Urate. Reaction R02103 (IG196_12100, paoA), as in step 7 of module M00958.

[Further reactions]
* 5-Hydroxy-2-oxo-4-ureido-2,5-dihydro-1H-imidazole-5-carboxylate => (S)-Allantoin. 5-Hydroxy-2-oxo-4-ureido-2,5-dihydro-1H-imidazole-5-carboxylate <=> (S)-Allantoin + CO2 (R06604, EC 4.1.1.97). Catalysed by 2-oxo-4-hydroxy-4-carboxy-5-ureidoimidazoline decarboxylase: uraD (IG196_14295).
* (S)-Allantoin <=> Allantoate. (S)-Allantoin + H2O <=> Allantoate (R02425, EC 3.5.2.5). Catalysed by allantoinase: puuE (IG196_06765).
* AMP => Adenine. AMP + H2O <=> Adenine + D-Ribose 5-phosphate (R00182, EC 3.2.2.4). Catalysed by AMP nucleosidase: IG196_28410.
* dAMP <=> dADP. ATP + dAMP <=> ADP + dADP (R01547, EC 2.7.4.3). Catalysed by adenylate kinase: adk.
* dAMP <=> Deoxyadenosine. dAMP + H2O <=> Deoxyadenosine + Orthophosphate (R02088, EC 3.1.3.5). Catalysed by 5'/3'-nucleotidase: surE.
* Adenosine <=> Adenine. Adenosine + Orthophosphate <=> Adenine + alpha-D-Ribose 1-phosphate (R01561, EC 2.4.2.1). Catalysed by purine-nucleoside/S-methyl-5'-thioadenosine phosphorylase / adenosine deaminase: pgeF.
* Xanthosine 5'-phosphate => Xanthosine. Xanthosine 5'-phosphate + H2O <=> Xanthosine + Orthophosphate (R02719, EC 3.1.3.5). Catalysed by 5'/3'-nucleotidase: surE.
* (S)-Allantoin <=> (R)(-)-Allantoin (R03925, EC 5.1.99.3). Catalysed by allantoin racemase: IG196_12350.
* Urea => HCO3- + Ammonia. Urea + 2 H2O <=> HCO3- + 2 Ammonia (R13420, EC 3.5.1.5). Catalysed by urease subunit alpha: ureC (IG196_24250).
* dGMP <=> Deoxyguanosine. dGMP + H2O <=> Deoxyguanosine + Orthophosphate (R01968, EC 3.1.3.5). Catalysed by 5'/3'-nucleotidase: surE.
* dGMP <=> dGDP. ATP + dGMP <=> ADP + dGDP (R02090, EC 2.7.4.8). Catalysed by guanylate kinase: gmk.
* N6-Succino-2-amino-2'-deoxyadenylate => dZMP. N6-Succino-2-amino-2'-deoxyadenylate <=> dZMP + Fumarate (R12851, EC 4.3.2.2). Catalysed by adenylosuccinate lyase: purB.
* dZMP => dZDP. dZMP + ATP <=> dZDP + ADP (R12852, EC 2.7.4.8). Catalysed by guanylate kinase: gmk.
* dZDP => dZTP. dZDP + ATP <=> dZTP + ADP (R12853, EC 2.7.4.6). Catalysed by nucleoside-diphosphate kinase: ndk.
* GTP => Guanosine 3'-diphosphate 5'-triphosphate. ATP + GTP <=> AMP + Guanosine 3'-diphosphate 5'-triphosphate (R00429, EC 2.7.6.5). Catalysed by GTP diphosphokinase / guanosine-3',5'-bis(diphosphate) 3'-diphosphatase: IG196_25335.
* Guanosine 3',5'-bis(diphosphate) <=> GDP. Guanosine 3',5'-bis(diphosphate) + H2O <=> GDP + Diphosphate (R00336, EC 3.1.7.2). Catalysed by GTP diphosphokinase / guanosine-3',5'-bis(diphosphate) 3'-diphosphatase: IG196_25335.
* IDP <=> ITP. ATP + IDP <=> ADP + ITP (R00722, EC 2.7.4.6). Catalysed by nucleoside-diphosphate kinase: ndk.
* dIDP <=> dITP. ATP + dIDP <=> ADP + dITP (R03530, EC 2.7.4.6). Catalysed by nucleoside-diphosphate kinase: ndk.
* 2',3'-Cyclic AMP => 3'-AMP. 2',3'-Cyclic AMP + H2O <=> 3'-AMP (R03537, EC 3.1.4.16). Catalysed by 2',3'-cyclic-nucleotide 2'-phosphodiesterase / 3'-nucleotidase: IG196_23405.
* 3'-AMP => Adenosine. 3'-AMP + H2O <=> Adenosine + Orthophosphate (R01562, EC 3.1.3.6). Catalysed by 2',3'-cyclic-nucleotide 2'-phosphodiesterase / 3'-nucleotidase: IG196_23405; 5'/3'-nucleotidase: surE.
* 2',3'-Cyclic GMP => Guanosine 3'-phosphate. 2',3'-Cyclic GMP + H2O <=> Guanosine 3'-phosphate (R05135, EC 3.1.4.16). Catalysed by 2',3'-cyclic-nucleotide 2'-phosphodiesterase / 3'-nucleotidase: IG196_23405.
* Guanosine 3'-phosphate => Guanosine. Guanosine 3'-phosphate + H2O <=> Guanosine + Orthophosphate (R02148, EC 3.1.3.6). Catalysed by 2',3'-cyclic-nucleotide 2'-phosphodiesterase / 3'-nucleotidase: IG196_23405; 5'/3'-nucleotidase: surE.
* Sulfate => Adenylyl sulfate. ATP + Sulfate <=> Diphosphate + Adenylyl sulfate (R00529, EC 2.7.7.4). Catalysed by sulfate adenylyltransferase subunit 2: cysD (IG196_15965).

[Modules complete in this genome]
* De novo purine biosynthesis, PRPP + glutamine => IMP (M00048)
* Adenine ribonucleotide biosynthesis, IMP => ADP,ATP (M00049)
* Deoxyribonucleotide biosynthesis, ADP/GDP/CDP/UDP => dATP/dGTP/dCTP/dUTP (M00053)
